One subsystem of 2020965.0 (lanl/friendlyNets), a genome-scale metabolic model of Bifidobacterium imperatoris: 7 reactions and 6 genes.
The model file names no subsystems; reactions are grouped by the subsystem or pathway that their identifiers have in BiGG, VMH, KEGG or MetaCyc, so a group may be only a fragment of its pathway.

reaction | equation | compartment | EC | gene rule | PMID
O-Phospho-4-hydroxy-L-threonine phospho-lyase (adding water) | 4-(Phosphonooxy)-threonine + H2O => 4-Hydroxy-L-threonine + Phosphate | cytosol | 4.2.3.1 | QSY57145.1 | -
ATP:pyridoxine 5'-phosphotransferase | Pyridoxol + ATP => Pyridoxine phosphate + ADP + H+ | cytosol | 2.7.1.-, 2.7.1.35 | QSY57245.1 | -
ATP:pyridoxal 5'-phosphotransferase | PM + ATP => Pyridoxamine phosphate + ADP + H+ | cytosol | 2.7.1.35 | QSY57245.1 | -
Pyridoxal 5-phosphate synthase | L-Glutamine + Glyceraldehyde3-phosphate + D-Ribulose5-phosphate => 3 H2O + Phosphate + Pyridoxal phosphate + L-Glutamate + H+ | cytosol | - | QSY57980.1 or QSY57979.1 | -
pyridoxal-5'-phosphate phosphohydrolase | Pyridoxal phosphate + H2O => Pyridoxal + Phosphate | cytosol | 3.1.3.74 | QSY57911.1 | -
ATP:pyridoxal 5'-phosphotransferase | ATP + Pyridoxal => ADP + Pyridoxal phosphate + H+ | cytosol | 2.7.1.35 | QSY57245.1 | -
O-Phospho-4-hydroxy-L-threonine:2-oxoglutarate aminotransferase | 2-Oxoglutarate + 4-(Phosphonooxy)-threonine <=> 2-Oxo-3-hydroxy-4-phosphobutanoate + L-Glutamate | cytosol | 2.6.1.52 | QSY56869.1 | -

Subsystem: Vitamin B6 metabolism